Organism: Homo sapiens
Category: Metabolite Pathway / Metabolic

## Summary
A triglyceride (TG, triacylglycerol, TAG, or triacylglyceride) is an ester derived from glycerol and three fatty acids. Triglycerides are the main constituents of body fat in humans and other animals, as well as vegetable fat. They are also present in the blood to enable the bidirectional transference of adipose fat and blood glucose from the liver, and are a major component of human skin oils. (Wikipedia) De novo biosynthesis of triglycerides is also known as the phosphatidic acid pathway, and it is mainly associated with the liver and adipose tissue. All membrane-localized enzymes are coloured dark green in the image. First, dihydroxyacetone phosphate (or glycerone phosphate) from glycolysis is used by the cytosolic enzyme glycerol-3-phosphate dehydrogenase [NAD(+)] to synthesize sn-glycerol 3-phosphate. Second, the mitochondrial outer membrane enzyme glycerol-3-phosphate acyltransferase esterifies an acyl-group to the sn-1 position of sn-glycerol 3-phosphate to form 1-acyl-sn-glycerol 3-phosphate (lysophosphatidic acid or LPA). The next three steps are localized to the endoplasmic reticulum membrane. The enzyme 1-acyl-sn-glycerol-3-phosphate acyltransferase converts LPA into phosphatidic acid (1,2-diacyl-sn-glycerol 3-phosphate) by esterifying an acyl-group to the sn-2 position of the glycerol backbone. Next, magnesium-dependent phosphatidate phosphatase catalyzes the conversion of phosphatidic acid into diacylglycerol. Last, the enzyme diacylglycerol O-acyltransferase synthesizes triacylglycerol from diacylglycerol and a fatty acyl-CoA.

## Proteins
Glycerol-3-phosphate acyltransferase 1, mitochondrial (GPAM, Q9HCL2); Glycerol-3-phosphate dehydrogenase [NAD(+)], cytoplasmic (GPD1, P21695); 1-acyl-sn-glycerol-3-phosphate acyltransferase alpha (AGPAT1, Q99943); Diacylglycerol O-acyltransferase 1 (DGAT1, O75907); Phosphatidate phosphatase LPIN1 (LPIN1, Q14693)

## Metabolites
Clupanodonoyl-CoA; Coenzyme A; DG(16:1(9Z)/16:0/0:0); Dihydroxyacetone phosphate; Glycerol 3-phosphate; Hydrogen Ion; LPA(16:1(9Z)/0:0); NAD; NADH; PA(16:1(9Z)/16:0); Palmitoleyl-CoA; Palmityl-CoA; Phosphate; TG(16:1(9Z)/16:0/22:5(7Z,10Z,13Z,16Z,19Z)); Water

## Steps
1. NADH + Dihydroxyacetone phosphate + Hydrogen Ion => NAD + Glycerol 3-phosphate; catalyst: Glycerol-3-phosphate dehydrogenase [NAD(+)], cytoplasmic (GPD1)
2. Palmitoleyl-CoA + Glycerol 3-phosphate => Coenzyme A + LPA(16:1(9Z)/0:0); catalyst: Glycerol-3-phosphate acyltransferase 1, mitochondrial (GPAM)
3. LPA(16:1(9Z)/0:0) + Palmityl-CoA => Coenzyme A + PA(16:1(9Z)/16:0); catalyst: 1-acyl-sn-glycerol-3-phosphate acyltransferase alpha (AGPAT1)
4. Water + PA(16:1(9Z)/16:0) => DG(16:1(9Z)/16:0/0:0) + Phosphate; catalyst: Phosphatidate phosphatase LPIN1 (LPIN1)
5. Clupanodonoyl-CoA + DG(16:1(9Z)/16:0/0:0) => Coenzyme A + TG(16:1(9Z)/16:0/22:5(7Z,10Z,13Z,16Z,19Z)); catalyst: Diacylglycerol O-acyltransferase 1 (DGAT1)

## Linked pathways
Glycolysis via Dihydroxyacetone phosphate

## References
PMID 18238778, PMID 21873652, PMID 16214399, PMID 8944226, PMID 24549054, PMID 7772607, PMID 14702039, PMID 17974005

Pathway: De Novo Triacylglycerol Biosynthesis TG(16:1(9Z)/16:0/22:5(7Z,10Z,13Z,16Z,19Z)) (SMP0021229, PW022104)